One subsystem of KBase model GCF_000012725.1, a genome-scale metabolic model of Nitrobacter winogradskyi Nb-255: 5 reactions and 6 genes.
The model file names no subsystems; reactions are grouped by the subsystem or pathway that their identifiers have in BiGG, VMH, KEGG or MetaCyc, so a group may be only a fragment of its pathway.

1. 3-Oxopropanoate:NAD+ oxidoreductase (decarboxylating, CoA-acetylating), EC 1.2.1.18, 1.2.1.27
   NAD + CoA + 3-Oxopropanoate <-> NADH + CO2 + Acetyl-CoA  (cytosol)
   Genes: NWI_RS11260

2. L-Alanine:3-oxopropanoate aminotransferase, EC 2.6.1.18
   L-Alanine + 3-Oxopropanoate <-> Pyruvate + beta-Alanine  (cytosol)
   Genes: NWI_RS13195

3. 3-aminopropanal:NAD+ oxidoreductase, EC 1.2.1.-, 1.2.1.19, 1.2.1.3
   NADH + 2 H+ + beta-Alanine <-> H2O + NAD + 3-Aminopropanal  (cytosol)
   Genes: NWI_RS07520

4. (R)-Pantoate:beta-alanine ligase (AMP-forming), EC 6.3.2.1
   ATP + beta-Alanine + Pantoate -> PPi + AMP + 2 H+ + PAN  (cytosol)
   Genes: NWI_RS08870

5. 3-Hydroxypropionyl-CoA hydro-lyase, EC 4.2.1.116, 4.2.1.17
   3-Hydroxypropanoyl-CoA <-> H2O + Acrylyl-CoA  (cytosol)
   Genes: NWI_RS15575 and NWI_RS03300

Genes: NWI_RS11260, NWI_RS13195, NWI_RS15575, NWI_RS03300, NWI_RS07520, NWI_RS08870

Subsystem: beta-Alanine metabolism